Ubiquinone and other terpenoid-quinone biosynthesis in Gardnerella vaginalis
Subsystem of 2702.107 (emmamglass/bacterialvaginosis_interactions), a genome-scale metabolic model of Gardnerella vaginalis. It holds 7 reactions and 4 genes.
The model file names no subsystems; reactions are grouped by the subsystem or pathway that their identifiers have in BiGG, VMH, KEGG or MetaCyc, so a group may be only a fragment of its pathway.
Identifiers like gvh:HMPREF9231_0993 are KEGG genes, often of other species, which seem to stand in for this genome's matching genes.

- 1-4-Dihydroxy-2-naphthoate + Phytyl diphosphate -> Demethylphylloquinone + CO2 + PPi + 2 H+ in the cytosol. rxn04673 (EC 2.5.1.-), encoded by gvh:HMPREF9231_0993.
- S-Adenosyl-L-methionine + Demethylphylloquinone -> Vitamin K1 + S-Adenosyl-homocysteine + H+ in the cytosol. rxn04674 (EC 2.1.1.163), encoded by mbar:MSBR2_2594.
- 2-Polyprenyl-6-methoxy-1,4-benzoquinone + S-Adenosyl-L-methionine <-> 2-Polyprenyl-3-methyl-6-methoxy-1,4-benzoquinone + S-Adenosyl-homocysteine + H+ in the cytosol. R08774 (EC 2.1.1.201), encoded by mbar:MSBR2_2594.
- S-Adenosyl-L-methionine + 2dmmq7 <-> mql7 + S-Adenosyl-homocysteine + H+ in the cytosol. S-Adenosyl-L-Methione:Demethylmenaquinone Methyltransferase (EC 2.1.1.163), encoded by mbar:MSBR2_2594.
- Demethylmenaquinol + S-Adenosyl-L-methionine <-> Menaquinol + S-Adenosyl-homocysteine + H+ in the cytosol. S-adenosyl-L-methione:demethylmenaquinol methyltransferase (EC 2.1.1.163), encoded by mbar:MSBR2_2594.
- L-Tyrosine + 2-Oxoglutarate <-> p-hydroxyphenylpyruvate + L-Glutamate in the cytosol. Tyrosine Transaminase (EC 2.6.1.1, 2.6.1.5, 2.6.1.57), encoded by gvh:HMPREF9231_1230 or gvh:HMPREF9231_0222.
- 2-Octaprenyl-6-methoxy-1,4-benzoquinone + S-Adenosyl-L-methionine -> 2-Octaprenyl-3-methyl-6-methoxy-1,4-benzoquinone + S-Adenosyl-homocysteine + H+ in the cytosol. rxn03397_c (EC 2.1.1.201), encoded by mbar:MSBR2_2594.